Pathway: O-Antigen nucleotide sugar biosynthesis - Serratia fonticola DSM 4576
KEGG pathway sfw00541
Organism: Serratia fonticola DSM 4576 (Prokaryotes > Bacteria > Enterobacteria > Serratia)
Derived from the reference map by orthology, which does not show that the pathway is active here.
Class: Metabolism > Glycan biosynthesis and metabolism

The O-antigen is a repetitive glycan polymer with a repeat unit of two to six sugar residues, and comprises the outermost and immunogenic domain of the lipopolysaccharide (map00540). Most of the sugar residues are derived from nucleotide sugars and the genes for their biosynthesis seem to be well conserved among Gram-negative bacterial species. They include UDP-sugars synthesized from Glc-1P via UDP-Glc or from GlcNAc-1P via UDP-GlcNAc, GDP-sugars synthesized from Fru-6P via GDP-Man, and dTDP-sugars and CDP-sugars synthesized from Glc-1P via dTDP-Glc and CDP-Glc, respectively. CMP-sugars are also synthesized from UDP-GlcNAc. The O-antigen nucleotide sugar biosynthesis genes often form gene clusters with glycosyltransferase genes and other processing genes such as for translocation and polymerization.

## dTDP-L-Rha biosynthesis, Glc-1P => dTDP-L-Rha (module M00793, complete in this genome)
1) D-Glucose 1-phosphate => dTDP-glucose. dTTP + D-Glucose 1-phosphate <=> Diphosphate + dTDP-glucose (R02328, EC 2.7.7.24). Catalysed by glucose-1-phosphate thymidylyltransferase: WN53_17250, WN53_17275, WN53_09230.
2) dTDP-glucose => dTDP-4-oxo-6-deoxy-D-glucose. dTDP-glucose <=> dTDP-4-oxo-6-deoxy-D-glucose + H2O (R06513, EC 4.2.1.46). Catalysed by dTDP-glucose 4,6-dehydratase: WN53_17245, WN53_17270, WN53_09225.
3) dTDP-4-oxo-6-deoxy-D-glucose <=> dTDP-4-dehydro-beta-L-rhamnose (R06514, EC 5.1.3.13). Catalysed by dTDP-4-dehydrorhamnose 3,5-epimerase: WN53_17255, WN53_17280.
4) dTDP-4-dehydro-beta-L-rhamnose => dTDP-L-rhamnose. dTDP-L-rhamnose + NADP+ <=> dTDP-4-dehydro-beta-L-rhamnose + NADPH + H+ (R02777, EC 1.1.1.133). Catalysed by dTDP-4-dehydrorhamnose reductase: WN53_17260, WN53_17285.

## dTDP-D-Fuc4NAc biosynthesis, Glc-1P => dTDP-D-Fuc4NAc (module M01025, complete in this genome)
1) D-Glucose 1-phosphate => dTDP-glucose. Reaction R02328 (WN53_17250, WN53_17275, WN53_09230), as in step 1 of module M00793.
2) dTDP-glucose => dTDP-4-oxo-6-deoxy-D-glucose. Reaction R06513 (WN53_17245, WN53_17270, WN53_09225), as in step 2 of module M00793.
3) dTDP-4-oxo-6-deoxy-D-glucose => dTDP-4-amino-4,6-dideoxy-D-galactose. dTDP-4-amino-4,6-dideoxy-D-galactose + 2-Oxoglutarate <=> dTDP-4-oxo-6-deoxy-D-glucose + L-Glutamate (R04438, EC 2.6.1.59). Catalysed by dTDP-4-amino-4,6-dideoxygalactose transaminase: WN53_09240.
4) dTDP-4-amino-4,6-dideoxy-D-galactose => dTDP-4-acetamido-4,6-dideoxy-alpha-D-galactose. Acetyl-CoA + dTDP-4-amino-4,6-dideoxy-D-galactose <=> CoA + dTDP-4-acetamido-4,6-dideoxy-alpha-D-galactose (R10142, EC 2.3.1.210). Catalysed by dTDP-4-amino-4,6-dideoxy-D-galactose acyltransferase: WN53_09235.

## UDP-ManNAcA biosynthesis, UDP-GlcNAc => UDP-ManNAcA (module M01014, complete in this genome)
1) UDP-N-acetyl-alpha-D-glucosamine <=> UDP-N-acetyl-D-mannosamine (R00420, EC 5.1.3.14). Catalysed by UDP-N-acetylglucosamine 2-epimerase (non-hydrolysing): WN53_09215.
2) UDP-N-acetyl-D-mannosamine => UDP-N-acetyl-D-mannosaminouronate. UDP-N-acetyl-D-mannosamine + 2 NAD+ + H2O <=> UDP-N-acetyl-D-mannosaminouronate + 2 NADH + 2 H+ (R03317, EC 1.1.1.336). Catalysed by UDP-N-acetyl-D-mannosaminuronic acid dehydrogenase: wecC (WN53_09220).

## Further reactions
* UDP-glucose => UDP-glucuronate. UDP-glucose + H2O + 2 NAD+ <=> UDP-glucuronate + 2 NADH + 2 H+ (R00286, EC 1.1.1.22). Catalysed by UDPglucose 6-dehydrogenase: WN53_22265.
* D-Glucose 1-phosphate <=> UDP-glucose. UTP + D-Glucose 1-phosphate <=> Diphosphate + UDP-glucose (R00289, EC 2.7.7.9). Catalysed by UTP--glucose-1-phosphate uridylyltransferase: WN53_17185, WN53_17190.
* N-Acetyl-alpha-D-glucosamine 1-phosphate => UDP-N-acetyl-alpha-D-glucosamine. UTP + N-Acetyl-alpha-D-glucosamine 1-phosphate <=> Diphosphate + UDP-N-acetyl-alpha-D-glucosamine (R00416, EC 2.7.7.23). Catalysed by bifunctional UDP-N-acetylglucosamine pyrophosphorylase / glucosamine-1-phosphate N-acetyltransferase: glmU (WN53_07800).

## Other genes on the map
* WN53_07275: hypothetical protein [K01784; EC 5.1.3.2]
* WN53_17265: UDP-galactose-4-epimerase [K01784; EC 5.1.3.2]
* WN53_22260: protein CapI [K08679; EC 5.1.3.6]
* WN53_20485: mannose-6-phosphate isomerase [K01809; EC 5.3.1.8]
* WN53_24320: phosphomannomutase [K01840; EC 5.4.2.8]

## Compounds on the reference map, across all species
UDP-glucose; UDP-N-acetyl-alpha-D-glucosamine; UDP-alpha-D-galactose; D-Fructose 6-phosphate; GDP-mannose; D-Glucose 1-phosphate; CMP-N-acetylneuraminate; UDP-glucuronate; UDP-N-acetyl-D-galactosamine; N-Acetylneuraminate; D-Mannose 6-phosphate; GDP-L-fucose; CDP-glucose; UDP-D-galacturonate; D-Mannose 1-phosphate; N-Acetyl-D-mannosamine; dTDP-4-dehydro-beta-L-rhamnose; dTDP-glucose; UDP-N-acetyl-D-mannosamine; CDP-4-dehydro-6-deoxy-D-glucose; GDP-4-dehydro-6-deoxy-D-mannose; CDP-abequose; UDP-L-iduronate; GDP-6-deoxy-D-talose; GDP-6-deoxy-D-mannose; dTDP-6-deoxy-beta-L-talose; dTDP-L-rhamnose; CDP-3,6-dideoxy-D-glucose; CDP-3,6-dideoxy-D-mannose; UDP-alpha-D-galactofuranose; dTDP-4-amino-4,6-dideoxy-D-glucose; CDP-4-dehydro-3,6-dideoxy-D-glucose; dTDP-4-amino-4,6-dideoxy-D-galactose; N-Acetyl-alpha-D-glucosamine 1-phosphate; UDP-N-acetyl-2-amino-2-deoxy-D-glucuronate; UDP-2-acetamido-4-dehydro-2,6-dideoxyglucose; UDP-2-acetamido-4-amino-2,4,6-trideoxy-alpha-D-glucose; dTDP-4-acetamido-4,6-dideoxy-D-glucose; UDP-N-acetyl-D-mannosaminouronate; dTDP-D-fucose; dTDP-4-oxo-6-deoxy-D-glucose; dTDP-3-oxo-6-deoxy-D-glucose; dTDP-3-amino-3,6-dideoxy-D-glucose; UDP-N-acetyl-D-galactosaminuronic acid; CDP-4-dehydro-3,6-dideoxy-D-glucose epimer; CDP-ascarylose; UDP-2,3-diacetamido-2,3-dideoxy-alpha-D-glucuronate; UDP-2,3-diacetamido-2,3-dideoxy-alpha-D-mannuronate; UDP-2-acetamido-2,6-dideoxy-beta-L-arabino-hexos-4-ulose; dTDP-3-amino-3,6-dideoxy-alpha-D-galactopyranose; dTDP-3-dehydro-6-deoxy-alpha-D-galactopyranose; UDP-4-amino-4,6-dideoxy-N-acetyl-beta-L-altrosamine; UDP-2,4-bis(acetamido)-2,4,6-trideoxy-beta-L-altropyranose; 2,4-Bis(acetamido)-2,4,6-trideoxy-beta-L-altropyranose; Pseudaminic acid; CMP-pseudaminic acid; dTDP-3-acetamido-3,6-dideoxy-alpha-D-galactopyranose; UDP-2-acetamido-3-amino-2,3-dideoxy-alpha-D-glucuronate; UDP-2-acetamido-2-deoxy-alpha-D-ribo-hex-3-uluronate; dTDP-4-acetamido-4,6-dideoxy-alpha-D-galactose; GDP-4-dehydro-3,6-dideoxy-alpha-D-mannose; GDP-beta-L-colitose; GDP-4-amino-4,6-dideoxy-alpha-D-mannose; GDP-4-acetamido-4,6-dideoxy-alpha-D-mannose; dTDP-alpha-D-fucofuranose; UDP-2-acetamido-2,6-dideoxy-beta-L-talose; UDP-2-acetamido-2,6-dideoxy-beta-L-lyxo-4-hexulose; UDP-N-acetyl-beta-L-fucosamine; UDP-2-acetamido-2-deoxy-alpha-D-galacturonamide; UDP-2,3-dideoxy-2-acetamido-3-acetamidino-alpha-D-mannuronic acid; UDP-2-acetamido-4-(D-alanylamino)-2,4,6-trideoxy-alpha-D-glucopyranose; UDP-2-acetamido-4-(D-alanylamino)-2,4,6-trideoxy-alpha-D-mannopyranose; 2-Acetamido-4-(D-alanylamino)-2,4,6-trideoxy-D-mannopyranose; 5-N-Acetyl-7-N-(D-alanyl)-legionaminic acid; CMP-5-N-acetyl-7-N-(D-alanyl)-legionaminic acid; UDP-2,4-diacetamido-2,4,6-trideoxy-beta-L-idose; UDP-2,4-diacetamido-2,4,6-trideoxy-beta-L-gulose; 2,4-Diacetamido-2,4,6-trideoxy-beta-L-gulose; 5,7-Diacetamido-3,5,7,9-tetradeoxy-L-glycero-D-galacto-non-2-ulosonic acid; CMP-5,7-diacetamido-3,5,7,9-tetradeoxy-L-glycero-D-galacto-non-2-ulosonic acid; dTDP-3-acetamido-3,6-dideoxy-alpha-D-glucose; UDP-2-acetamido-2,6-dideoxy-beta-L-mannose; UDP-2-acetamido-2,6-dideoxy-beta-L-glucose; UDP-2-acetamido-2,6-dideoxy-alpha-D-galactose; UDP-2-acetamido-2,6-dideoxy-alpha-D-glucose; UDP-2,6-dideoxy-2-acetamidino-beta-L-galactose; UDP-4-amino-4,6-dideoxy-N-acetyl-beta-L-idosamine; GDP-N-formyl-alpha-D-perosamine; UDP-2-acetamido-4-amino-2,4,6-trideoxy-D-galactose; UDP-2-acetamido-2-deoxy-L-altruronic acid

## Modules complete in this genome
* CMP-KDO biosynthesis, ribulose-5P => CMP-KDO (M00063)
* ADP-LDmanHep biosynthesis, sedoheptulose-7P => ADP-LDmanHep (M00064)
* Und-P-alpha-L-Ara4N biosynthesis, UDP-Glc => UDP-L-Ara4FN => Und-P-alpha-L-Ara4N (M00761)
* dTDP-L-Rha biosynthesis, Glc-1P => dTDP-L-Rha (M00793)
* UDP-ManNAcA biosynthesis, UDP-GlcNAc => UDP-ManNAcA (M01014)
* dTDP-D-Fuc4NAc biosynthesis, Glc-1P => dTDP-D-Fuc4NAc (M01025)

## Related pathways
* Amino sugar and nucleotide sugar metabolism
